Faecimonas_gallistercoris_corn_gapFilled_adapted (ParkinsonLab/Chicken_microbiome): 1,3-dimethylbenzene degradation to 3-methylbenzoate
Organism: an organism or community that the file does not name
6 reactions and 1 gene.

1. 4-hydroxybenzaldehyde:NAD+ oxidoreductase, EC 1.2.1.28
   H2O + NAD + p-Hydroxybenzaldehyde ⇌ 2 H+ + NADH + 4-Hydroxybenzoate  (cytosol)

2. Benzaldehyde:NAD+ oxidoreductase, EC 1.2.1.28
   H2O + NAD + Benzaldehyde ⇌ 2 H+ + NADH + Benzoate  (cytosol)
   Genes: k141_318_11083_9659

3. p-Methylbenzaldehyde:NADP+ oxidoreductase, EC 1.2.1.28
   H2O + NADP + p-Tolualdehyde ⇌ 2 H+ + NADPH + Toluate  (cytosol)

4. rxn03934, EC 1.2.1.28
   H2O + NADP + o-Tolualdehyde ⇌ 2 H+ + NADPH + o-Toluate  (cytosol)

5. rxn03935, EC 1.2.1.28
   H2O + NADP + m-Tolualdehyde ⇌ 2 H+ + NADPH + m-toluate  (cytosol)

6. 3-hydroxybenzaldehyde:NAD+ oxidoreductase, EC 1.2.1.28
   H2O + NAD + 3-Hydroxybenzaldehyde ⇌ 2 H+ + NADH + 3-Hydroxybenzoate  (cytosol)